AGORA2 Pseudomonas aeruginosa PAO1: Tryptophan metabolism
Organism: Pseudomonas aeruginosa PAO1
18 reactions and 51 genes.
Reactions are grouped by the subsystem they have in other AGORA2 strains.

- 5-hydroxy-L-tryptophan + proton → Carbon dioxide + Serotonin in the cytoplasm. 5-Hydroxy-L-Tryptophan Decarboxy-Lyase (EC 4.1.1.28), encoded by WP_003113850.1 or DW52_RS0121255.
- 5-hydroxykynurenine + proton → 5-Hydroxykynurenamine + Carbon dioxide in the cytoplasm. 5-Hydroxykynurenamine Decarboxy-Lyase (EC 4.1.1.28), encoded by DW52_RS0121255 or WP_003113850.1.
- 2 Acetyl-CoA ⇌ Acetoacetyl-CoA + Coenzyme A in the cytoplasm. Acetyl Coenzyme A C-Acetyltransferase (EC 2.3.1.9), encoded by DW52_RS0122590 or DW52_RS0114695 or DW52_RS0119975 or DW52_RS0109805 or WP_003113978.1 or DW52_RS0117005 or DW52_RS0111325 or DW52_RS0117410 or DW52_RS0127485 or DW52_RS0127485 or DW52_RS0117410 or WP_003102247.1 or DW52_RS0120730 or WP_047697289.1 or WP_003113500.1 or WP_003098466.1 or WP_047696772.1 or WP_003087747.1 or DW52_RS0117005 or DW52_RS0109805 or DW52_RS0105710 or DW52_RS0114695 or DW52_RS0119975 or DW52_RS0122590.
- chorismate + L-glutamine → anthranilate + L-glutamate + proton + Pyruvate in the cytoplasm. anthranilate synthase (EC 4.1.3.27), encoded by 208964.12.1033_1.peg or 208964.12.1034_2.peg or 208964.12.645_1.peg or 208964.12.680_2.peg.
- anthranilate + 5-Phospho-alpha-D-ribose 1-diphosphate → Diphosphate + N-(5-Phospho-D-ribosyl)anthranilate in the cytoplasm. anthranilate phosphoribosyltransferase (EC 2.4.2.18), encoded by 208964.12.681_5.peg.
- N-(5-Phospho-D-ribosyl)anthranilate ⇌ 1-(2-Carboxyphenylamino)-1-deoxy-D-ribulose 5-phosphate in the cytoplasm. phosphoribosylanthranilate isomerase (EC 5.3.1.24), encoded by 208964.12.3265_6.peg.
- 1-(2-Carboxyphenylamino)-1-deoxy-D-ribulose 5-phosphate + proton → C-(3-Indolyl)-glycerol 3-phosphate + Carbon dioxide + Water in the cytoplasm. indole-3-glycerol-phosphate synthase (EC 4.1.1.48), encoded by 208964.12.682_9.peg.
- C-(3-Indolyl)-glycerol 3-phosphate + L-serine → Glyceraldehyde 3-phosphate + Water + L-tryptophan in the cytoplasm. tryptophan synthase (indoleglycerol phosphate) (EC 4.2.1.20), encoded by 208964.12.35_10.peg or 208964.12.36_11.peg.
- C-(3-Indolyl)-glycerol 3-phosphate ⇌ Glyceraldehyde 3-phosphate + Indole in the cytoplasm. (1S,2R)-1-C-(indol-3-yl)glycerol 3-phosphate (EC 4.2.1.20), encoded by (DW52_RS0100190 and DW52_RS0100195) or DW52_RS0130080.
- Indole + L-serine → Water + L-tryptophan in the cytoplasm. tryptophan synthase (indole) (EC 4.2.1.122, 4.2.1.20), encoded by (DW52_RS0100195 and DW52_RS0100190) or DW52_RS0130080.
- proton + L-tryptophan → Carbon dioxide + Tryptamine in the cytoplasm. L-Tryptophan Decarboxy-Lyase (EC 4.1.1.28), encoded by WP_003113850.1 or DW52_RS0121255.
- O2 + L-tryptophan → N-formyl-L-kynurenine in the cytoplasm. L-Tryptophan:Oxygen 2, 3-Oxidoreductase (Decyclizing) (EC 1.13.11.11, 1.13.11.52), encoded by DW52_RS0114855 or WP_003120044.1 or DW52_RS0114855 or WP_003120044.1.
- N-formyl-L-kynurenine + Water → L-kynurenine + Formate + proton in the cytoplasm. N-Formyl-L-Kynurenine Amidohydrolase (EC 3.5.1.9), encoded by DW52_RS0111775 or WP_003114853.1.
- chorismate + Ammonium → anthranilate + Water + proton + Pyruvate in the cytoplasm. anthranilate synthase 2 (EC 4.1.3.27), encoded by ((DW52_RS0103680 or DW52_RS0105630) and (DW52_RS0103470 or DW52_RS0105625)) or WP_003103044.1 or DW52_RS0104540.
- 5-(beta-Formylethyl)-4,6-dihydroxypicolinate + Water + Nicotinamide adenine dinucleotide phosphate ⇌ 5-(beta-Carboxyethyl)-4,6-dihydroxypicolinate + 2 proton + Nicotinamide adenine dinucleotide phosphate - reduced in the cytoplasm. 5-(2-Formylethyl)-4,6-dihydroxypicolinate: NADP+ Oxidoreductase, encoded by WP_003111187.1 or DW52_RS0118020.
- 5-(beta-Formylethyl)-4,6-dihydroxypicolinate + Water + Nicotinamide adenine dinucleotide ⇌ 5-(beta-Carboxyethyl)-4,6-dihydroxypicolinate + 2 proton + Nicotinamide adenine dinucleotide - reduced in the cytoplasm. 5-(2-Formylethyl)-4,6-dihydroxypicolinate: NAD+ Oxidoreductase, encoded by WP_003111187.1 or DW52_RS0118020.
- 2 3-hydroxyanthranilate + 4 O2 → Cinnavalininate + 2 Hydrogen peroxide + 4 proton + 2 superoxide in the cytoplasm. Catalase (EC 1.11.1.6), encoded by DW52_RS0110960 or DW52_RS0124415 or DW52_RS0112215 or WP_003103909.1 or WP_003094881.1 or DW52_RS0126520.
- cis,cis-2-amino-3-(3-oxoprop-1-enyl)but-2-enedioate + proton → 2-aminomuconate 6-semialdehyde(1-) + Carbon dioxide in the cytoplasm. Picolinic Acid Decarboxylase (EC 4.1.1.45), encoded by DW52_RS0113030 or WP_003100068.1.

Genes: WP_003113850.1, DW52_RS0121255, DW52_RS0122590, DW52_RS0114695, DW52_RS0119975, DW52_RS0109805, WP_003113978.1, DW52_RS0117005, DW52_RS0111325, DW52_RS0117410, DW52_RS0127485, WP_003102247.1, DW52_RS0120730, WP_047697289.1, WP_003113500.1, WP_003098466.1, WP_047696772.1, WP_003087747.1, DW52_RS0105710, 208964.12.681_5.peg, 208964.12.1033_1.peg, 208964.12.1034_2.peg, 208964.12.645_1.peg, 208964.12.680_2.peg, DW52_RS0103680, DW52_RS0105630, DW52_RS0103470, DW52_RS0105625, WP_003103044.1, DW52_RS0104540, WP_003111187.1, DW52_RS0118020, DW52_RS0111775, WP_003114853.1, DW52_RS0110960, DW52_RS0124415, DW52_RS0112215, WP_003103909.1, WP_003094881.1, DW52_RS0126520, 208964.12.682_9.peg, DW52_RS0113030, WP_003100068.1, 208964.12.3265_6.peg, DW52_RS0114855, WP_003120044.1, 208964.12.35_10.peg, 208964.12.36_11.peg, DW52_RS0100195, DW52_RS0100190, DW52_RS0130080